One subsystem of Path2Models BMID000000140749, a genome-scale metabolic model of Lachancea thermotolerans (strain ATCC 56472 / CBS 6340 / NRRL Y-8284): 9 reactions and 9 genes.
The model assigns no subsystems; reactions are grouped by the KEGG pathway of their KEGG reaction, so a group may be only a fragment of its pathway. Arrows are two-way because the pipeline did not curate directions.

reaction | equation | compartment | EC | gene rule | PMID
Hydrogen selenide:NADP+ oxidoreductase | 2 H(+) + 3 H2O + 3 NADP(+) + hydrogen selenide <-> 5 H(+) + selenous acid + 3 NADPH | intracellular | 1.8.1.2, 1.8.1.9 | KLTH0F16566g | -
Selenomethionine methanethiol-lyase (deaminating) | NH4(+) + 2-oxobutanoate + methylselenol <-> L-selenomethionine + H2O | intracellular | 4.4.1.1, 4.4.1.11 | CYS3 [KLTH0D02728g] | -
Selenomethionine:tRNAMet ligase (AMP-forming) | diphosphate(3-) + AMP + Sem-tRNA(Met) <-> L-selenomethionine + ATP + tRNA(Met) | intracellular | 6.1.1.10 | MSM1 [KLTH0B02486g] or MES1 [KLTH0B08976g] | -
5-methyltetrahydropteroyltri-L-glutamate:L-selenohomocysteine Se-methyltransferase | 5 H(+) + L-selenomethionine + tetrahydropteroyltri-L-glutamate(4-) <-> 5 H(+) + selenohomocysteine + 5-methyltetrahydropteroyltri-L-glutamate(4-) | intracellular | 2.1.1.13, 2.1.1.14 | MET6 [KLTH0C07018g] | -
Selenocystathionine L-homocysteine-lyase (deaminating) | 2 H(+) + NH4(+) + pyruvate + selenohomocysteine <-> 2 H(+) + L-selenocystathionine + H2O | intracellular | 4.4.1.8 | STR3 [KLTH0E06644g] | -
O-phosphorylhomoserine:selenocysteine Se-(3-amino-3-carboxypropyl)transferase | H(+) + O-phosphonato-L-homoserine(2-) + L-selenocysteine zwitterion <-> H(+) + L-selenocystathionine + phosphate | intracellular | 2.5.1.-, 2.5.1.48 | STR2 [KLTH0D17930g] or HSU1 [KLTH0G00418g] | -
O4-succinyl-L-homoserine:L-selenocysteine Se-(3-amino-3-carboxypropyl)transferase | H(+) + L-selenocystathionine + succinate(2-) <-> L-selenocysteine zwitterion + O-succinyl-L-homoserinate(1-) | intracellular | 2.5.1.48 | STR2 [KLTH0D17930g] or HSU1 [KLTH0G00418g] | -
ATP:selenate adenylyltransferase | 2 H(+) + selenic acid + ATP <-> 2 H(+) + diphosphate(3-) + adenosine 5'-phosphoselenate | intracellular | 2.7.7.4 | MET3 [KLTH0B01914g] | -
methaneselenol:NADP+ oxidoreductase | 2 H2O + 2 NADP(+) + methylselenol <-> 2 H(+) + Methylselenic acid + 2 NADPH | intracellular | 1.8.1.9 | KLTH0F16566g | -

Subsystem: Selenocompound metabolism